# Carbon metabolism - Candidatus Carsonella ruddii DC
KEGG pathway cri01200
Organism: Candidatus Carsonella ruddii DC (Prokaryotes > Bacteria > other Gammaproteobacteria > Carsonella)
Genes are placed on KEGG's reference pathway by orthology. The organism may not use every step.
Class: Pathway map

## Pentose phosphate pathway (Pentose phosphate cycle) (module M00004, partly present)
Step 1: beta-D-Glucose 6-phosphate => D-Glucono-1,5-lactone 6-phosphate. Reaction R02736 or R10907. No gene is listed for this step.
Step 2: D-Glucono-1,5-lactone 6-phosphate => 6-Phospho-D-gluconate. Reaction R02035. No gene is listed for this step.
Step 3: 6-Phospho-D-gluconate => D-Ribulose 5-phosphate. 6-Phospho-D-gluconate + NADP+ <=> D-Ribulose 5-phosphate + CO2 + NADPH + H+ (R01528, EC 1.1.1.44). Catalysed by 6-phosphogluconate dehydrogenase: CRDC_00225. Alternatively: 6-Phospho-D-gluconate + NAD+ <=> D-Ribulose 5-phosphate + CO2 + NADH + H+ (R10221, EC 1.1.1.343). Catalysed by 6-phosphogluconate dehydrogenase: CRDC_00225.
Step 4: D-Ribulose 5-phosphate <=> D-Xylulose 5-phosphate (R01529, EC 5.1.3.1). Catalysed by ribulose-phosphate 3-epimerase: CRDC_00485.
Step 5: From the product of step 3: D-Ribulose 5-phosphate <=> D-Ribose 5-phosphate. Reaction R01056. No gene is listed for this step.
Step 6: D-Ribose 5-phosphate + D-Xylulose 5-phosphate <=> Sedoheptulose 7-phosphate + D-Glyceraldehyde 3-phosphate. Sedoheptulose 7-phosphate + D-Glyceraldehyde 3-phosphate <=> D-Ribose 5-phosphate + D-Xylulose 5-phosphate (R01641, EC 2.2.1.1). Catalysed by transketolase: CRDC_00075.
Step 7: Sedoheptulose 7-phosphate + D-Glyceraldehyde 3-phosphate <=> D-Erythrose 4-phosphate + D-Fructose 6-phosphate (R08575, EC 2.2.1.2). Catalysed by transaldolase: CRDC_00705.
Step 8: D-Erythrose 4-phosphate + D-Xylulose 5-phosphate <=> D-Fructose 6-phosphate + D-Glyceraldehyde 3-phosphate. D-Fructose 6-phosphate + D-Glyceraldehyde 3-phosphate <=> D-Erythrose 4-phosphate + D-Xylulose 5-phosphate (R01067, EC 2.2.1.1). Catalysed by transketolase: CRDC_00075.
Step 9: D-Fructose 6-phosphate <=> alpha-D-Glucose 6-phosphate. Reaction R13199. No gene is listed for this step.
Step 10: alpha-D-Glucose 6-phosphate => beta-D-Glucose 6-phosphate. Reaction R02739. No gene is listed for this step.

## Further reactions
Succinate <=> Succinyl-CoA. ATP + Succinate + CoA <=> ADP + Orthophosphate + Succinyl-CoA (R00405, EC 6.2.1.5). Catalysed by succinyl-CoA synthetase alpha subunit: sucD (CRDC_00635); succinyl-CoA synthetase beta subunit: sucC (CRDC_00640).
Glycine => L-Serine. 5,10-Methylenetetrahydrofolate + Glycine + H2O <=> Tetrahydrofolate + L-Serine (R00945, EC 2.1.2.1). Catalysed by glycine hydroxymethyltransferase: glyA (CRDC_00170).
5,10-Methylenetetrahydrofolate => 5-Methyltetrahydrofolate. 5-Methyltetrahydrofolate + NAD+ <=> 5,10-Methylenetetrahydrofolate + NADH + H+ (R07168, EC 1.5.1.54). Catalysed by methylenetetrahydrofolate reductase (NADH): metF (CRDC_00085).
D-Ribose 5-phosphate <=> 5-Phospho-alpha-D-ribose 1-diphosphate. ATP + D-Ribose 5-phosphate <=> AMP + 5-Phospho-alpha-D-ribose 1-diphosphate (R01049, EC 2.7.6.1). Catalysed by ribose-phosphate pyrophosphokinase: CRDC_00260.
(S)-Malate => Oxaloacetate. (S)-Malate + Quinone <=> Oxaloacetate + Hydroquinone (R00361, EC 1.1.5.4). Catalysed by malate dehydrogenase (quinone): CRDC_00675.

## Modules complete in this genome
PRPP biosynthesis, ribose-5P => PRPP (M00005)
